Lipopolysaccharide Biosynthesis / Recycling in Achromobacter xylosoxidans
Subsystem of Achromobacter xylosoxidans GCA_033096405.1 (cristalzucsd/Achromobacter_xylosoxidans), a genome-scale metabolic model of Achromobacter xylosoxidans. It holds 41 reactions and 34 genes.
The model file names no subsystems; reactions are grouped by the subsystem or pathway that their identifiers have in BiGG, VMH, KEGG or MetaCyc, so a group may be only a fragment of its pathway.

1. Glucosyltransferase I (LPS core synthesis)
   Inner core oligosaccharide lipid A (E coli) + UDPglucose → H+ + Glucosyl-inner core oligosaccharide lipid A + UDP  (cytoplasm)
   Genes: G_BEG79091__46__1 [BEG79091.1]

2. Glucosyltransferase III (LPS core synthesis)
   Glucosyl-galactosyl-glucosyl-inner core oligosaccharide lipid A + UDPglucose → H+ + Glucosyl-glucosyl-galactosyl-glucosyl-inner core oligosaccharide lipid A + UDP  (cytoplasm)
   Genes: G_BEG79093__46__1 [BEG79093.1]

3. Heptosyltransferase IV (LPS core synthesis), EC 2.4.1.56
   ADP-L-glycero-D-manno-heptose + Glucosyl-glucosyl-galactosyl-glucosyl-inner core oligosaccharide lipid A → H+ + ADP + Core oligosaccharide lipid A  (cytoplasm)
   Genes: G_BEG79190__46__1 [BEG79190.1]

4. Core oligosaccharide lipid A transport via ABC system (periplasm)
   ATP [cytoplasm] + H2O [cytoplasm] + Core oligosaccharide lipid A [cytoplasm] → H+ [cytoplasm] + ADP [cytoplasm] + Phosphate [cytoplasm] + Core oligosaccharide lipid A [periplasm]
   Genes: G_BEG79100__46__1 [BEG79100.1]

5. Core oligosaccharide lipid A transport via ABC system (periplasm to extracellular)
   ATP [cytoplasm] + Core oligosaccharide lipid A [periplasm] + H2O [cytoplasm] → H+ [cytoplasm] + ADP [cytoplasm] + Phosphate [cytoplasm] + Core oligosaccharide lipid A [extracellular]
   Genes: (G_BEG75408__46__1 [BEG75408.1] or G_BEG75408__46__1 [BEG75408.1]) and G_BEG76615__46__1 [BEG76615.1] and G_BEG76614__46__1 [BEG76614.1] and G_BEG78680__46__1 [BEG78680.1] and G_BEG77606__46__1 [BEG77606.1] and G_BEG76613__46__1 [BEG76613.1] and G_BEG77931__46__1 [BEG77931.1]

6. Core oligosaccharide lipid A:hexadecanoate transferase (n-C16:0) (extracellular membrane)
   H+ + Core oligosaccharide lipid A + Hexadecanoate (n-C16:0) → Hepta-acylated core oligosaccharide lipid A (E. coli) + H2O  (extracellular)
   Genes: G_BEG77888__46__1 [BEG77888.1]

7. Enterobacterial common antigen transferase (flippase, cytoplasm to periplasm)
   Undecaprenyl-diphospho N-acetylglucosamine-N-acetylmannosaminuronate-N-acetamido-4,6-dideoxy-D-galactose [cytoplasm] → Undecaprenyl-diphospho N-acetylglucosamine-N-acetylmannosaminuronate-N-acetamido-4,6-dideoxy-D-galactose [periplasm]
   Genes: G_BEG76706__46__1 [BEG76706.1]

8. KDO(2)-lipid IV A transport via ABC system (periplasm to extracellular)
   ATP [cytoplasm] + KDO(2)-lipid IV(A) [periplasm] + H2O [cytoplasm] → H+ [cytoplasm] + ADP [cytoplasm] + Phosphate [cytoplasm] + KDO(2)-lipid IV(A) [extracellular]
   Genes: G_BEG76615__46__1 [BEG76615.1]

9. Arabinose modified core oligosaccharide lipid A transport via ABC system (periplasm to extracellular)
   ATP [cytoplasm] + 4-Amino-4-deoxy-L-arabinose modified core oligosaccharide lipid A [periplasm] + H2O [cytoplasm] → H+ [cytoplasm] + ADP [cytoplasm] + Phosphate [cytoplasm] + 4-Amino-4-deoxy-L-arabinose modified core oligosaccharide lipid A [extracellular]
   Genes: G_BEG76615__46__1 [BEG76615.1]

10. Enterobacterial common antigen (x4) core oligosaccharide lipid A transport via ABC system (periplasm to extracellular)
   ATP [cytoplasm] + (enterobacterial common antigen)x4 core oligosaccharide lipid A [periplasm] + H2O [cytoplasm] → H+ [cytoplasm] + ADP [cytoplasm] + Phosphate [cytoplasm] + (enterobacterial common antigen)x4 core oligosaccharide lipid A [extracellular]
   Genes: G_BEG78907__46__1 [BEG78907.1]

11. Core oligosaccharide lipid A diphosphate transport via ABC system (periplasm to extracellular)
   Core oligosaccharide lipid A diphosphate [periplasm] + ATP [cytoplasm] + H2O [cytoplasm] → H+ [cytoplasm] + ADP [cytoplasm] + Phosphate [cytoplasm] + Core oligosaccharide lipid A diphosphate [extracellular]
   Genes: G_BEG76615__46__1 [BEG76615.1]

12. Sedoheptulose 7-phosphate isomerase, EC 5.3.1.28
   Sedoheptulose 7-phosphate → D-Glycero-D-manno-heptose 7-phosphate  (cytoplasm)
   Genes: G_BEG76627__46__1 [BEG76627.1]

13. D-glycero-D-manno-heptose 7-phosphate kinase
   ATP + D-Glycero-D-manno-heptose 7-phosphate → H+ + ADP + D-Glycero-D-manno-heptose 1,7-bisphosphate  (cytoplasm)
   Genes: G_BEG78820__46__1 [BEG78820.1]

14. D-glycero-D-manno-heptose 1,7-bisphosphate phosphatase
   H2O + D-Glycero-D-manno-heptose 1,7-bisphosphate → Phosphate + D-Glycero-D-manno-heptose 1-phosphate  (cytoplasm)
   Genes: G_BEG77943__46__1 [BEG77943.1]

15. D-glycero-D-manno-hepose 1-phosphate adenyltransferase, EC 2.7.7.70
   H+ + ATP + D-Glycero-D-manno-heptose 1-phosphate → Diphosphate + ADP-D-glycero-D-manno-heptose  (cytoplasm)
   Genes: G_BEG77488__46__1 [BEG77488.1] or G_BEG78820__46__1 [BEG78820.1]

16. ADP-D-glycero-D-manno-heptose epimerase, EC 5.1.3.20
   ADP-D-glycero-D-manno-heptose → ADP-L-glycero-D-manno-heptose  (cytoplasm)
   Genes: G_BEG78821__46__1 [BEG78821.1]

17. Heptosyltransferase I (LPS core synthesis), EC 2.4
   ADP-L-glycero-D-manno-heptose + KDO(2)-lipid (A) → H+ + Heptosyl-kdo2-lipidA + ADP  (cytoplasm)
   Genes: G_BEG76775__46__1 [BEG76775.1]

18. Heptosyltransferase III (LPS core synthesis)
   ADP-L-glycero-D-manno-heptose + Phospho-heptosyl-heptosyl-kdo2-lipidA → Heptosyl-phospho-heptosyl-heptosyl-kdo2-lipidA + H+ + ADP  (cytoplasm)
   Genes: G_BEG76775__46__1 [BEG76775.1]

19. Undecaprenyl phosphate-L-Ara4FN transferase
   Uridine 5''-diphospho-{beta}-4-deoxy-4-formamido-L-arabinose + Undecaprenyl phosphate → Undecaprenyl phosphate-4-amino-4-formyl-L-arabinose + UDP  (cytoplasm)
   Genes: G_BEG77797__46__1 [BEG77797.1]

20. 3-deoxy -D-manno-octulosonic -acid 8-phosphate synthase, EC 2.5.1.55
   Phosphoenolpyruvate + H2O + D-Arabinose 5-phosphate → Phosphate + 3-Deoxy-D-manno-octulosonate 8-phosphate  (cytoplasm)
   Genes: G_BEG74406__46__1 [BEG74406.1]

21. 3-deoxy-manno-octulosonate-8-phosphatase, EC 3.1.3.45
   H2O + 3-Deoxy-D-manno-octulosonate 8-phosphate → Phosphate + 3-Deoxy-D-manno-2-octulosonate  (cytoplasm)
   Genes: G_BEG76612__46__1 [BEG76612.1]

22. 3-deoxy-manno-octulosonate cytidylyltransferase, EC 2.7.7.38
   CTP + 3-Deoxy-D-manno-2-octulosonate → Diphosphate + CMP-3-deoxy-D-manno-octulosonate  (cytoplasm)
   Genes: G_BEG74553__46__1 [BEG74553.1]

23. 3-deoxy-D-manno-octulosonic acid transferase, EC 2.4.99.13
   CMP-3-deoxy-D-manno-octulosonate + KDO-lipid IV(A) → H+ + CMP + KDO(2)-lipid IV(A)  (cytoplasm)
   Genes: G_BEG76774__46__1 [BEG76774.1]

24. Endotoxin Synthesis (lauroyl transferase), EC 2.3.1.241
   Dodecanoyl-ACP (n-C12:0ACP) + KDO(2)-lipid IV(A) → KDO(2)-lipid IV(A) with laurate + Acyl carrier protein  (cytoplasm)
   Genes: G_BEG76717__46__1 [BEG76717.1] or G_BEG76717__46__1 [BEG76717.1]

25. UDP-N-acetylglucosamine acyltransferase, EC 2.3.1.129
   UDP-N-acetyl-D-glucosamine + (R)-3-Hydroxytetradecanoyl-[acyl-carrier protein] ⇌ UDP-3-O-(3-hydroxytetradecanoyl)-N-acetylglucosamine + Acyl carrier protein  (cytoplasm)
   Genes: G_BEG73262__46__1 [BEG73262.1]

26. UDP-3-O-acetylglucosamine deacetylase, EC 3.5.1.108
   UDP-3-O-(3-hydroxytetradecanoyl)-N-acetylglucosamine + H2O → Acetate + UDP-3-O-(3-hydroxytetradecanoyl)-D-glucosamine  (cytoplasm)
   Genes: G_BEG77876__46__1 [BEG77876.1]

27. UDP-3-O-(3-hydroxymyristoyl)glucosamine acyltransferase, EC 2.3.1.191
   UDP-3-O-(3-hydroxytetradecanoyl)-D-glucosamine + (R)-3-Hydroxytetradecanoyl-[acyl-carrier protein] → H+ + UDP-2,3-bis(3-hydroxytetradecanoyl)glucosamine + Acyl carrier protein  (cytoplasm)
   Genes: G_BEG73260__46__1 [BEG73260.1]

28. UDP-sugar hydrolase, EC 3.6.1.54
   UDP-2,3-bis(3-hydroxytetradecanoyl)glucosamine + H2O → 2 H+ + UMP + 2,3-Bis(3-hydroxytetradecanoyl)-beta-D-glucosaminyl 1-phosphate  (cytoplasm)
   Genes: G_BEG75168__46__1 [BEG75168.1]

29. Lipid A disaccaride synthase, EC 2.4.1.182
   2,3-Bis(3-hydroxytetradecanoyl)-beta-D-glucosaminyl 1-phosphate + UDP-2,3-bis(3-hydroxytetradecanoyl)glucosamine → H+ + Lipid A Disaccharide + UDP  (cytoplasm)
   Genes: G_BEG73263__46__1 [BEG73263.1]

30. Tetraacyldisaccharide 4'kinase, EC 2.7.1.130
   ATP + Lipid A Disaccharide → H+ + ADP + 2,3,2'3'-Tetrakis(beta-hydroxymyristoyl)-D-glucosaminyl-1,6-beta-D-glucosamine 1,4'-bisphosphate  (cytoplasm)
   Genes: G_BEG74550__46__1 [BEG74550.1]

31. 3-deoxy-D-manno-octulosonic acid transferase, EC 2.4.99.12
   CMP-3-deoxy-D-manno-octulosonate + 2,3,2'3'-Tetrakis(beta-hydroxymyristoyl)-D-glucosaminyl-1,6-beta-D-glucosamine 1,4'-bisphosphate → H+ + CMP + KDO-lipid IV(A)  (cytoplasm)
   Genes: G_BEG76774__46__1 [BEG76774.1]

32. Endotoxin Synthesis (myristoyl transferase), EC 2.3.1.243
   KDO(2)-lipid IV(A) with laurate + Myristoyl-ACP (n-C14:0ACP) → KDO(2)-lipid (A) + Acyl carrier protein  (cytoplasm)
   Genes: G_BEG76718__46__1 [BEG76718.1]

33. Lipid A transport via ABC system (periplasm)
   KDO(2)-lipid (A) [cytoplasm] + ATP [cytoplasm] + H2O [cytoplasm] → H+ [cytoplasm] + ADP [cytoplasm] + Phosphate [cytoplasm] + KDO(2)-lipid (A) [periplasm]
   Genes: G_BEG79100__46__1 [BEG79100.1]

34. Lipid A transport via ABC system (periplasm to extracellular)
   KDO(2)-lipid (A) [periplasm] + ATP [cytoplasm] + H2O [cytoplasm] → H+ [cytoplasm] + ADP [cytoplasm] + Phosphate [cytoplasm] + KDO(2)-lipid (A) [extracellular]
   Genes: (G_BEG75408__46__1 [BEG75408.1] or G_BEG75408__46__1 [BEG75408.1]) and G_BEG76615__46__1 [BEG76615.1] and G_BEG76614__46__1 [BEG76614.1] and G_BEG78680__46__1 [BEG78680.1] and G_BEG77606__46__1 [BEG77606.1] and G_BEG76613__46__1 [BEG76613.1] and G_BEG77931__46__1 [BEG77931.1]

35. Lipid A:hexadecanoate transferase (n-C16:0) (extracellular membrane)
   H+ + KDO(2)-lipid (A) + Hexadecanoate (n-C16:0) → Hepta-acylated KDO(2)-lipid (A) + H2O  (extracellular)
   Genes: G_BEG77888__46__1 [BEG77888.1]

36. Endotoxin Synthesis (palmitoleoyl ACP)
   Cis-hexadec-9-enoyl-[acyl-carrier protein] (n-C16:1) + KDO(2)-lipid IV(A) → KDO(2)-lipid IV(A) with palmitoleoyl + Acyl carrier protein  (cytoplasm)
   Genes: G_BEG76718__46__1 [BEG76718.1]

37. Endotoxin Synthesis (myristoyl transferase)
   KDO(2)-lipid IV(A) with palmitoleoyl + Myristoyl-ACP (n-C14:0ACP) → Cold adapted KDO(2)-lipid (A) + Acyl carrier protein  (cytoplasm)
   Genes: G_BEG76718__46__1 [BEG76718.1]

38. Lipid (cold) A transport via ABC system (periplasm)
   ATP [cytoplasm] + H2O [cytoplasm] + Cold adapted KDO(2)-lipid (A) [cytoplasm] → H+ [cytoplasm] + Cold adapted KDO(2)-lipid (A) [periplasm] + ADP [cytoplasm] + Phosphate [cytoplasm]
   Genes: G_BEG79100__46__1 [BEG79100.1]

39. Cold lipid A transport via ABC system (periplasm to extracellular)
   Cold adapted KDO(2)-lipid (A) [periplasm] + ATP [cytoplasm] + H2O [cytoplasm] → H+ [cytoplasm] + ADP [cytoplasm] + Cold adapted KDO(2)-lipid (A) [extracellular] + Phosphate [cytoplasm]
   Genes: G_BEG76615__46__1 [BEG76615.1]

40. Phosphoethanolamine lipid A transport via ABC system (periplasm to extracellular)
   ATP [cytoplasm] + Phosphoethanolamine KDO(2)-lipid (A) [periplasm] + H2O [cytoplasm] → H+ [cytoplasm] + ADP [cytoplasm] + Phosphate [cytoplasm] + Phosphoethanolamine KDO(2)-lipid (A) [extracellular]
   Genes: G_BEG76934__46__1 [BEG76934.1]

41. O16 antigen (x4) core oligosaccharide lipid A transport via ABC system (periplasm to extracellular)
   ATP [cytoplasm] + H2O [cytoplasm] + (O16 antigen)x4 core oligosaccharide lipid A [periplasm] → H+ [cytoplasm] + (O16 antigen)x4 core oligosaccharide lipid A [extracellular] + ADP [cytoplasm] + Phosphate [cytoplasm]
   Genes: (G_BEG75408__46__1 [BEG75408.1] or G_BEG75408__46__1 [BEG75408.1]) and G_BEG76615__46__1 [BEG76615.1] and G_BEG76614__46__1 [BEG76614.1] and G_BEG78680__46__1 [BEG78680.1] and G_BEG77606__46__1 [BEG77606.1] and G_BEG76613__46__1 [BEG76613.1] and G_BEG77931__46__1 [BEG77931.1]